Toluene degradation in Methylophaga sp. (strain JAM7)
Subsystem of Path2Models BMID000000142709, a genome-scale metabolic model of Methylophaga sp. (strain JAM7). It holds 3 reactions and 3 genes.
The model assigns no subsystems; reactions are grouped by the KEGG pathway of their KEGG reaction, so a group may be only a fragment of its pathway. Arrows are two-way because the pipeline did not curate directions.

1. dienelactone hydrolase, EC 3.1.1.45
   H2O + 3-Chloro-2-methyldienelactone <=> H(+) + 3-chloro-2-methyl-maleylacetate  (intracellular)
   Genes: Q7C_2588
   KEGG R09220

2. dienelactone hydrolase, EC 3.1.1.-, 3.1.1.45
   H2O + 2-chloro-5-methyl-dienelactone <=> H(+) + 2-chloro-5-methyl-maleylacetate  (intracellular)
   Genes: Q7C_2588
   KEGG R09222

3. Toluene,NADPH:oxogen oxidoreductase (3-hydroxylating), EC 1.14.13.-
   H2O + 3-phenylphenol + NADP(+) <=> H(+) + dioxygen + NADPH + toluene  (intracellular)
   Genes: Q7C_1731 or Q7C_369
   KEGG R03562